Pathway: Other glycan degradation - Bifidobacterium longum subsp. longum JDM301
KEGG pathway bll00511
Organism: Bifidobacterium longum subsp. longum JDM301 (Prokaryotes > Bacteria > Actinomycetota > Bifidobacterium)
Projected from a reference pathway through KEGG orthologs, so not all of it need apply to this organism.
Class: Metabolism > Glycan biosynthesis and metabolism

[Genes]
BLJ_0749: glycoside hydrolase family 2, TIM barrel [K01190; EC 3.2.1.23]
BLJ_1285: glycoside hydrolase, family 38 [K01191; EC 3.2.1.24]
BLJ_1286: glycoside hydrolase, family 38 [K01191; EC 3.2.1.24]
BLJ_1962: glycoside hydrolase, family 38 [K01191; EC 3.2.1.24]
BLJ_0326: alpha-1,3/4-fucosidase, putative [K01206; EC 3.2.1.51]
BLJ_0327: hypothetical protein [K15923; EC 3.2.1.51]
